mergedModel (LewisLabUCSD/celegans_reconciliation): Protein modification by hydroxylation
Organism: Caenorhabditis elegans
10 reactions and 4 genes.

- H2O + N4-(Acetyl-beta-D-glucosaminyl)asparagine <=> H+ + L-Aspartate + N-Acetyl-beta-D-glucosaminylamine in the cytosol. N4-(beta-N-Acetyl-D-glucosaminyl)-L-asparagine amidohydrolase, encoded by R04B3.2. GENE_LIST: R04B3.2
Equation: [c] : acBgamamAsn + h2o = acBgamam + asp-L + h
- H2O + Peptide-N4-(N-acetyl-beta-glucosaminyl)asparagine <=> H+ + Peptide L-aspartate + N-Acetyl-beta-D-glucosaminylamine in the cytosol. N-linked-glycopeptide-(N-acetyl-beta-D-glucosaminyl)-L-asparagine amidohydrolase, encoded by png-1. GENE_LIST: png-1
Equation: [c] : pepasp_acgamam + h2o = acBgamam + pepasp + h
- 2-Oxoglutarate + O2 + Peptide L-aspartate => CO2 + Succinate + Peptide 3-hydroxy-L-aspartate in the cytosol. Peptide-L-aspartate,2-oxoglutarate:oxygen oxidoreductase (3-hydroxylating), encoded by K09A9.6. GENE_LIST: K09A9.6
Equation: [c] : o2 + akg + pepasp = co2 + succ + pepasp3oh
- H2O + Peptide 3-hydroxy-L-aspartate => L-Aspartate + Random peptide (special aminoacid carrier) in the cytosol. 3-hydroxy-L-aspartate demand, encoded by NA. GENE_LIST:
Equation: [c] : pepasp3oh + h2o = pepX + asp-L
- L-Aspartate + Random peptide (special aminoacid carrier) => H2O + Peptide L-aspartate in the cytosol. artificial transformation of peptide to peptidyl-aspartate, encoded by NA. GENE_LIST:
Equation: [c] : pepX + asp-L = pepasp + h2o
- L-Asparagine + Random peptide (special aminoacid carrier) => H2O + Peptide L-asparagine in the cytosol. artificial transformation of peptide to peptidyl-asparagine, encoded by NA. GENE_LIST:
Equation: [c] : pepX + asn-L = pepasn + h2o
- UDP-N-acetyl-D-glucosamine + Peptide L-asparagine <=> H+ + UDP + Peptide-N4-(N-acetyl-beta-glucosaminyl)asparagine in the cytosol. protein N-acetylglucosaminyltransferase, encoded by unknown gene. GENE_LIST:
Equation: [c] : uacgam + pepasn = udp + pepasp_acgamam + h
- 2-Oxoglutarate + O2 + Peptide L-asparagine => CO2 + Succinate + Peptide 3-hydroxy-L-asparagine in the cytosol. Peptide-L-aspartate,2-oxoglutarate:oxygen oxidoreductase (3-hydroxylating), encoded by K09A9.6. GENE_LIST: K09A9.6
Equation: [c] : o2 + akg + pepasn = co2 + succ + pepasn3oh
- H2O + Peptide 3-hydroxy-L-asparagine => L-Asparagine + Random peptide (special aminoacid carrier) in the cytosol. 3-hydroxy-L-arginine demand, encoded by NA. GENE_LIST:
Equation: [c] : pepasn3oh + h2o = pepX + asn-L
- H2O + N4-(Acetyl-beta-D-glucosaminyl)asparagine <=> L-Asparagine + N-Acetyl-D-glucosamine in the cytosol. beta-aspartyl-N-acetylglucosaminidase, encoded by unknown gene. GENE_LIST:
Equation: [c] : acBgamamAsn + h2o = acgam + asn-L